Exopolysaccharide biosynthesis - Klebsiella pneumoniae subsp. pneumoniae KPNIH10
KEGG pathway kpc00543
Organism: Klebsiella pneumoniae subsp. pneumoniae KPNIH10 (Prokaryotes > Bacteria > Enterobacteria > Klebsiella)
Genes are placed on KEGG's reference pathway by orthology. The organism may not use every step.
Class: Metabolism > Glycan biosynthesis and metabolism

Genes
- KPNIH10_00700: UDP-phosphate N-acetylglucosaminyl 1-phosphate transferase [K02851; EC 2.7.8.33, 2.7.8.35]
- KPNIH10_00755: UDP-N-acetyl-D-mannosaminuronic acid transferase [K02852; EC 2.4.1.180]
- KPNIH10_00745: 4-alpha-L-fucosyltransferase [K12582; EC 2.4.1.325]
- KPNIH10_01870: N-glycosyltransferase [K11936; EC 2.4.1.-]
- KPNIH10_01865: ABC transporter substrate-binding protein [K11937]
- cysE (KPNIH10_25440): serine acetyltransferase [K00640; EC 2.3.1.30]
